One subsystem of Achromobacter xylosoxidans GCF_001707485.1 (cristalzucsd/Achromobacter_xylosoxidans), a genome-scale metabolic model of Achromobacter xylosoxidans: 91 reactions and 37 genes.
The model file names no subsystems; reactions are grouped by the subsystem or pathway that their identifiers have in BiGG, VMH, KEGG or MetaCyc, so a group may be only a fragment of its pathway.

reaction | equation | compartment | EC | gene rule | PMID
Acetate transport via diffusion (extracellular to periplasm) | Acetate [extracellular] <-> Acetate [periplasm] | several | - | G_WP_006393496__46__1 | -
L-glutamate transport via diffusion (extracellular to periplasm) | L-Glutamate [extracellular] <-> L-Glutamate [periplasm] | several | - | - | -
Glycine transport via diffusion (extracellular to periplasm) | Glycine [extracellular] <-> Glycine [periplasm] | several | - | - | -
Glycerol transport via diffusion (extracellular to periplasm) | Glycerol [extracellular] <-> Glycerol [periplasm] | several | - | - | -
Proton transport via diffusion (extracellular to periplasm) | H+ [extracellular] <-> H+ [periplasm] | several | - | - | -
H2O transport via diffusion (extracellular to periplasm) | H2O [extracellular] <-> H2O [periplasm] | several | - | - | -
D-galactonate transport via diffusion (extracellular to periplasm) | D-Galactonate [extracellular] <-> D-Galactonate [periplasm] | several | - | G_WP_049072616__46__1 or G_WP_049076186__46__1 or G_WP_049073255__46__1 or G_WP_054417422__46__1 | -
D-glucosamine transport via diffusion (extracellular to periplasm) | D-Glucosamine [extracellular] <-> D-Glucosamine [periplasm] | several | - | - | -
Gamma-butyrobetaine transport via diffusion (extracellular to periplasm) | Gamma-butyrobetaine [extracellular] <-> Gamma-butyrobetaine [periplasm] | several | - | G_WP_049072107__46__1 | -
L-lactate transport via diffusion (extracellular to periplasm) | L-Lactate [extracellular] <-> L-Lactate [periplasm] | several | - | - | -
Hexanoate transport via diffusion (extracellular to periplasm) | Hexanoate (n-C6:0) [extracellular] <-> Hexanoate (n-C6:0) [periplasm] | several | - | - | -
Hypoxanthine transport via diffusion (extracellular to periplasm) | Hypoxanthine [extracellular] <-> Hypoxanthine [periplasm] | several | - | - | -
L-isoleucine transport via diffusion (extracellular to periplasm) | L-Isoleucine [extracellular] <-> L-Isoleucine [periplasm] | several | - | - | -
Potassium transport via diffusion (extracellular to periplasm) | Potassium [extracellular] <-> Potassium [periplasm] | several | - | - | -
D-gluconate transport via diffusion (extracellular to periplasm) | D-Gluconate [extracellular] <-> D-Gluconate [periplasm] | several | - | - | -
L-glutamine transport via diffusion (extracellular to periplasm) | L-Glutamine [extracellular] <-> L-Glutamine [periplasm] | several | - | - | -
Oxygen transport via diffusion (extracellular to periplasm) | O2 [extracellular] <-> O2 [periplasm] | several | - | - | -
L-aspartate transport via diffusion (extracellular to periplasm) | L-Aspartate [extracellular] <-> L-Aspartate [periplasm] | several | - | - | -
L-phenylalanine transport via diffusion (extracellular to periplasm) | L-Phenylalanine [extracellular] <-> L-Phenylalanine [periplasm] | several | - | - | -
Phosphate transport via diffusion (extracellular to periplasm) | Phosphate [extracellular] <-> Phosphate [periplasm] | several | - | - | -
L-lysine transport via diffusion (extracellular to periplasm) | L-Lysine [extracellular] <-> L-Lysine [periplasm] | several | - | - | -
D-fructose transport via diffusion (extracellular to periplasm) | D-Fructose [extracellular] <-> D-Fructose [periplasm] | several | - | - | -
Fumarate transport via diffusion (extracellular to periplasm) | Fumarate [extracellular] <-> Fumarate [periplasm] | several | - | - | -
Iron (II) transport via diffusion (extracellular to periplasm) | Fe2+ [extracellular] <-> Fe2+ [periplasm] | several | - | G_WP_063568509__46__1 or G_WP_049072334__46__1 | -
Nitrite transport via diffusion (extracellular to periplasm) | Nitrite [extracellular] <-> Nitrite [periplasm] | several | - | G_WP_054416918__46__1 or G_WP_054416919__46__1 | -
Pantothenate transport via diffusion (extracellular to periplasm) | (R)-Pantothenate [extracellular] <-> (R)-Pantothenate [periplasm] | several | - | - | -
Urea transport via diffusion (extracellular to periplasm) | Urea [extracellular] <-> Urea [periplasm] | several | - | - | -
L-valine transport via diffusion (extracellular to periplasm) | L-Valine [extracellular] <-> L-Valine [periplasm] | several | - | - | -
L-serine transport via diffusion (extracellular to periplasm) | L-Serine [extracellular] <-> L-Serine [periplasm] | several | - | - | -
Nitric oxide transport via diffusion (extracellular to periplasm) | Nitric oxide [extracellular] <-> Nitric oxide [periplasm] | several | - | - | -
Nitrious oxide transport via diffusion (extracellular to periplasm) | Nitrous oxide [extracellular] <-> Nitrous oxide [periplasm] | several | - | - | -
Phenethylamine transport via diffusion (extracellular to periplasm) | Phenethylamine [extracellular] <-> Phenethylamine [periplasm] | several | - | - | -
Sulfite transport via diffusion (extracellular to periplasm) | Sulfite [extracellular] <-> Sulfite [periplasm] | several | - | G_WP_049075322__46__1 | -
Sulfate transport via diffusion (extracellular to periplasm) | Sulfate [extracellular] <-> Sulfate [periplasm] | several | - | - | -
Succinate transport via diffusion (extracellular to periplasm) | Succinate [extracellular] <-> Succinate [periplasm] | several | - | - | -
Citrate transport via diffusion (extracellular to periplasm) | Citrate [extracellular] <-> Citrate [periplasm] | several | - | G_WP_049071957__46__1 | -
L-methionine transport via diffusion (extracellular to periplasm) | L-Methionine [extracellular] <-> L-Methionine [periplasm] | several | - | - | -
Molybdate transport via diffusion (extracellular to periplasm) | Molybdate [extracellular] <-> Molybdate [periplasm] | several | - | G_WP_081330441__46__1 | -
Nickel transport via diffusion (extracellular to periplasm) | Nickel [extracellular] <-> Nickel [periplasm] | several | - | - | -
Nicotinic acid transport via diffusion (extracellular to periplasm) | Nicotinate [extracellular] <-> Nicotinate [periplasm] | several | - | - | -
Ammonia transport via diffusion (extracellular to periplasm) | Ammonium [extracellular] <-> Ammonium [periplasm] | several | - | - | -
Hydrogen peroxide transport via diffusion (external) | Hydrogen peroxide [extracellular] <-> Hydrogen peroxide [periplasm] | several | - | - | -
L-alanine transport via diffusion (extracellular to periplasm) | L-Alanine [extracellular] <-> L-Alanine [periplasm] | several | - | - | -
L-ascorbate transport via diffusion (extracellular to periplasm) | L-Ascorbate [extracellular] <-> L-Ascorbate [periplasm] | several | - | - | -
Butyrate transport via diffusion (extracellular to periplasm) | Butyrate (n-C4:0) [extracellular] <-> Butyrate (n-C4:0) [periplasm] | several | - | - | -
Iron (III) transport via diffusion (extracellular to periplasm) | Iron (Fe3+) [extracellular] <-> Iron (Fe3+) [periplasm] | several | - | - | -
Magnesium (Mg+2) transport via diffusion (extracellular to periplasm) | Magnesium [extracellular] <-> Magnesium [periplasm] | several | - | G_WP_054417291__46__1 | -
Zinc (Zn+2) transport via diffusion (extracellular to periplasm) | Zinc [extracellular] <-> Zinc [periplasm] | several | - | - | -
Cadmium (Cd+2) transport via diffusion (extracellular to periplasm) | Cadmium [extracellular] <-> Cadmium [periplasm] | several | - | G_WP_049076242__46__1 | -
CO2 transport via diffusion (extracellular to periplasm) | CO2 [extracellular] <-> CO2 [periplasm] | several | - | - | -
Cobalt (Co+2) transport via diffusion (extracellular to periplasm) | Co2+ [extracellular] <-> Co2+ [periplasm] | several | - | - | -
Cytosine transport via diffusion (extracellular to periplasm) | Cytosine [extracellular] <-> Cytosine [periplasm] | several | - | - | -
Xanthosine transport via diffusion (extracellular to periplasm) | Xanthosine [extracellular] <-> Xanthosine [periplasm] | several | - | G_WP_049072730__46__1 | -
L-cysteine transport via diffusion (extracellular to periplasm) | L-Cysteine [extracellular] <-> L-Cysteine [periplasm] | several | - | - | -
H2s transport via diffusion (extracellular to periplasm) | Hydrogen sulfide [extracellular] <-> Hydrogen sulfide [periplasm] | several | - | - | -
CMP transport via diffusion (extracellular to periplasm) | CMP [extracellular] <-> CMP [periplasm] | several | - | G_WP_100508711__46__1 or G_WP_049074005__46__1 or G_WP_049075404__46__1 or G_WP_049074964__46__1 | -
Copper (Cu+2) transport via diffusion (extracellular to periplasm) | Copper [extracellular] <-> Copper [periplasm] | several | - | - | -
Chloride (Cl-1) transport via diffusion (extracellular to periplasm) | Chloride [extracellular] <-> Chloride [periplasm] | several | - | - | -
Manganese (Mn+2) transport via diffusion (extracellular to periplasm) | Manganese [extracellular] <-> Manganese [periplasm] | several | - | - | -
O-Acetyl-L-serine transport via diffusion (extracellular to periplasm) | O-Acetyl-L-serine [extracellular] <-> O-Acetyl-L-serine [periplasm] | several | - | G_WP_049072311__46__1 or G_WP_054416258__46__1 | -
Malate transport via diffusion (extracellular to periplasm) | L-Malate [extracellular] <-> L-Malate [periplasm] | several | - | - | -
Thiamine transport via diffusion (extracellular to periplasm) | Thiamin [extracellular] <-> Thiamin [periplasm] | several | - | - | -
L-proline transport via diffusion (extracellular to periplasm) | L-Proline [extracellular] <-> L-Proline [periplasm] | several | - | - | -
L-asparagine transport via diffusion (extracellular to periplasm) | L-Asparagine [extracellular] <-> L-Asparagine [periplasm] | several | - | - | -
Calcium (Ca+2) transport via diffusion (extracellular to periplasm) | Calcium [extracellular] <-> Calcium [periplasm] | several | 3.6.3.8 | - | -
D-Malate transport via diffusion (extracellular to periplasm) | D-Malate [extracellular] <-> D-Malate [periplasm] | several | - | - | -
Methanol transport via diffusion (extracellular to periplasm) | Methanol [extracellular] <-> Methanol [periplasm] | several | - | - | -
Biotin transport via diffusion (extracellular to periplasm) | Biotin [extracellular] <-> Biotin [periplasm] | several | - | G_WP_059272725__46__1 | -
Pyridoxal transport via diffusion (extracellular) | Pyridoxal [extracellular] <-> Pyridoxal [periplasm] | several | - | - | -
Nitrate transport via diffusion (extracellular to periplasm) | Nitrate [extracellular] <-> Nitrate [periplasm] | several | - | - | -
Allantoin transport via diffusion (extracellular to periplasm) | Allantoin [extracellular] <-> Allantoin [periplasm] | several | - | - | -
Ornithine transport via diffusion (extracellular to periplasm) | Ornithine [extracellular] <-> Ornithine [periplasm] | several | - | - | -
(S)-Propane-1,2-diol transport via diffusion (extracellular to periplasm) | (S)-Propane-1,2-diol [extracellular] <-> (S)-Propane-1,2-diol [periplasm] | several | - | - | -
Alpha-ketoglutarate transport via diffusion (extracellular to periplasm) | 2-Oxoglutarate [extracellular] <-> 2-Oxoglutarate [periplasm] | several | - | - | -
Propionate transport via diffusion | Propionate (n-C3:0) [extracellular] <-> Propionate (n-C3:0) [periplasm] | several | - | - | -
L-threonine transport via diffusion (extracellular to periplasm) | L-Threonine [extracellular] <-> L-Threonine [periplasm] | several | - | - | -
Acetoacetate transport via diffusion (extracellular to periplasm) | Acetoacetate [extracellular] <-> Acetoacetate [periplasm] | several | - | - | -
Pyruvate transport via diffusion (extracellular to periplasm) | Pyruvate [extracellular] <-> Pyruvate [periplasm] | several | - | - | -
D-methionine transport via diffusion (extracellular to periplasm) | D-Methionine [extracellular] <-> D-Methionine [periplasm] | several | - | I6I48_RS05880 or G_WP_049071090__46__1 | -
Adenine transport via diffusion (extracellular to periplasm) | Adenine [extracellular] <-> Adenine [periplasm] | several | - | G_WP_068950749__46__1 | -
L-galactonate transport via diffusion (extracellular to periplasm) | L-Galactonate [extracellular] <-> L-Galactonate [periplasm] | several | - | G_WP_054416394__46__1 | -
L-histidine transport via diffusion (extracellular to periplasm) | L-Histidine [extracellular] <-> L-Histidine [periplasm] | several | - | G_WP_054416327__46__1 | -
Inositol transport via diffusion (extracellular to periplasm) | Myo-Inositol [extracellular] <-> Myo-Inositol [periplasm] | several | - | G_WP_049077449__46__1 | -
Phosphonate transport via diffusion (extracellular to periplasm) | Phosphonate [extracellular] <-> Phosphonate [periplasm] | several | - | G_WP_231891605__46__1 | -
L-arabinose transport via diffusion (extracellular to periplasm) | L-Arabinose [extracellular] <-> L-Arabinose [periplasm] | several | - | G_WP_049072375__46__1 | -
Tungstate transport via diffusion (extracellular to periplasm) | Tungstate [extracellular] <-> Tungstate [periplasm] | several | - | G_WP_068951875__46__1 | -
D-tartrate transport via diffusion (extracellular to periplasm) | D-tartrate [extracellular] <-> D-tartrate [periplasm] | several | - | G_WP_059272442__46__1 | -
Superoxide anion transport via diffusion (extracellular to periplasm) | Superoxide anion [extracellular] <-> Superoxide anion [periplasm] | several | - | G_WP_068953549__46__1 | -
Tetracycline transport via diffusion (extracellular to periplasm) | Tetracycline [extracellular] <-> Tetracycline [periplasm] | several | - | G_WP_059272503__46__1 | -
Sodium transport via diffusion (extracellular to periplasm) | Sodium [extracellular] <-> Sodium [periplasm] | several | - | G_WP_080977472__46__1 | -
Meso-2,6-Diaminoheptanedioate transport via diffusion (extracellular to periplasm) | Meso-2,6-Diaminoheptanedioate [extracellular] <-> Meso-2,6-Diaminoheptanedioate [periplasm] | several | - | G_WP_049070878__46__1 | -

Subsystem: Transport, Outer Membrane Porin